One subsystem of AGORA2 Roseburia intestinalis XB6B4, a genome-scale metabolic model of Roseburia intestinalis XB6B4, version 2.01: 16 reactions and 16 genes.

1. 2-dehydro-3-deoxy-phosphogluconate aldolase, EC 4.1.2.14
   2-Dehydro-3-deoxy-D-gluconate 6-phosphate → Glyceraldehyde 3-phosphate + Pyruvate  (cytosol)

2. Transaldolase, EC 2.2.1.2
   Glyceraldehyde 3-phosphate + Sedoheptulose 7-phosphate ⇌ D-Erythrose 4-phosphate + D-Fructose 6-phosphate  (cytosol)
   Genes: 718255.3.3898_41.peg

3. Sedoheptulose 1,7-bisphosphate D-glyceraldehyde-3-phosphate-lyase, EC 4.1.2.13
   Sedoheptulose 1,7-bisphosphate ⇌ Dihydroxyacetone phosphate + D-Erythrose 4-phosphate  (cytosol)
   Genes: RO1_24870

4. Transketolase, EC 2.2.1.1
   D-Erythrose 4-phosphate + D-xylulose 5-phosphate(2-) ⇌ D-Fructose 6-phosphate + Glyceraldehyde 3-phosphate  (cytosol)
   Genes: 718255.3.1898_44.peg or 718255.3.1899_43.peg or 718255.3.3899_44.peg or 718255.3.3900_43.peg

5. Transketolase, EC 2.2.1.1
   alpha-D-Ribose 5-phosphate + D-xylulose 5-phosphate(2-) ⇌ Glyceraldehyde 3-phosphate + Sedoheptulose 7-phosphate  (cytosol)
   Genes: 718255.3.1898_44.peg or 718255.3.1899_43.peg or 718255.3.3899_44.peg or 718255.3.3900_43.peg

6. ATPSedoheptulose 7-phosphate 1-phosphotransferase, EC 2.7.1.11
   ATP + Sedoheptulose 7-phosphate → ADP + H+ + Sedoheptulose 1,7-bisphosphate  (cytosol)
   Genes: RO1_01220 or RO1_25700 or RO1_04120

7. 6-Phosphogluconolactonase, EC 3.1.1.31
   6-phospho-D-glucono-1,5-lactone + H2O → 6-Phospho-D-gluconate + H+  (cytosol)
   Genes: 718255.3.3478_32.peg

8. Phosphopentomutase, EC 5.4.2.-, 5.4.2.2, 5.4.2.7
   alpha-D-Ribose 1-phosphate ⇌ alpha-D-Ribose 5-phosphate  (cytosol)
   Genes: RO1_12100

9. Phosphoribosylpyrophosphate Synthetase, EC 2.7.6.1
   ATP + alpha-D-Ribose 5-phosphate ⇌ AMP + H+ + 5-Phospho-alpha-D-ribose 1-diphosphate  (cytosol)
   Genes: RO1_36680

10. Ribose-5-Phosphate Isomerase, EC 5.3.1.6
   alpha-D-Ribose 5-phosphate ⇌ D-ribulose 5-phosphate(2-)  (cytosol)

11. Ribulose 5-Phosphate 3-Epimerase, EC 5.1.3.1
   D-ribulose 5-phosphate(2-) ⇌ D-xylulose 5-phosphate(2-)  (cytosol)
   Genes: RO1_39460

12. D-Xylulose 5-phosphate D-glyceraldehyde-3-phosphate-lyase, EC 4.1.2.22
   phosphate + D-xylulose 5-phosphate(2-) → Acetyl phosphate + Glyceraldehyde 3-phosphate + H2O  (cytosol)
   Genes: RO1_37910

13. D-Ribulokinase, EC 2.7.1.47
   ATP + D-ribulose → ADP + H+ + D-ribulose 5-phosphate(2-)  (cytosol)
   Genes: RO1_27550

14. L-ribulokinase (L-ribulose), EC 2.7.1.16
   ATP + L-Ribulose → ADP + H+ + L-Ribulose 5-phosphate  (cytosol)
   Genes: RO1_27550

15. Xylulokinase, EC 2.7.1.17
   ATP + D-xylulose → ADP + H+ + D-xylulose 5-phosphate(2-)  (cytosol)
   Genes: RO1_27260

16. 2-Deoxy-D-Ribose 1-Phosphate 1, 5-Phosphomutase Ec:5.4.2.7
   2-Deoxy-D-ribose 1-phosphate ⇌ 2-deoxy-D-ribose 5-phosphate(2-)  (cytosol)
   Genes: RO1_12100

Genes: RO1_24870, RO1_01220, RO1_25700, RO1_04120, 718255.3.3478_32.peg, RO1_12100, RO1_36680, RO1_27550, RO1_39460, 718255.3.3898_41.peg, 718255.3.1898_44.peg, 718255.3.1899_43.peg, 718255.3.3899_44.peg, 718255.3.3900_43.peg, RO1_37910, RO1_27260

Subsystem: Pentose phosphate pathway